One subsystem of Path2Models BMID000000141269, a genome-scale metabolic model of Polymorphum gilvum (strain LMG 25793 / CGMCC 1.9160 / SL003B-26A1): 8 reactions and 23 genes.
The model assigns no subsystems; reactions are grouped by the KEGG pathway of their KEGG reaction, so a group may be only a fragment of its pathway. Arrows are two-way because the pipeline did not curate directions.

reaction | equation | compartment | EC | gene rule | PMID
acetaldehyde:NAD+ oxidoreductase (CoA-acetylating) | H(+) + NADH(2-) + acetyl-CoA(4-) <-> CoA + acetaldehyde + NAD(+) | intracellular | 1.2.1.10 | SL003B_p0057 or MetaCyc_GJ0L_4428_MONOMER or MetaCyc_GJ0L_2187_MONOMER or MetaCyc_GJ0L_3199_MONOMER or MetaCyc_GJ0L_3501_MONOMER or MetaCyc_GJ0L_3573_MONOMER or MetaCyc_GJ0L_3607_MONOMER or MetaCyc_GJ0L_3994_MONOMER | -
4-hydroxy-2-oxopentanoate pyruvate-lyase (acetaldehyde-forming) | pyruvate + acetaldehyde <-> 4-hydroxy-2-oxopentanoate | intracellular | 4.1.3.39 | SL003B_p0059 or MetaCyc_GJ0L_4429_MONOMER | -
R02601 | H2O + 2-Hydroxy-2,4-pentadienoate <-> 4-hydroxy-2-oxopentanoate | intracellular | 4.2.1.-, 4.2.1.80 | MetaCyc_GJ0L_2003_MONOMER | -
R05247 | H(+) + NADH(2-) + dioxygen + p-cumate <-> cis-5,6-dihydroxy-4-isopropylcyclohexa-1,3-dienecarboxylate + NAD(+) | intracellular | 1.13.11.-, 1.14.12.- | SL003B_0452 or SL003B_2136 or SL003B_3178 or SL003B_4079 or SL003B_4097 or SL003B_4108 | -
3-Methylcatechol:oxygen 2,3-oxidoreductase(decyclizing) | H(+) + 2-Hydroxy-6-keto-2,4-heptadienoate <-> 3-methylcatechol + dioxygen | intracellular | 1.13.11.-, 1.13.11.2 | SL003B_1977 or SL003B_2858 or SL003B_4107 or MetaCyc_GJ0L_2899_MONOMER or MetaCyc_GJ0L_4127_MONOMER or MetaCyc_GJ0L_4154_MONOMER | -
4-Methylcatechol:oxygen 2,3-oxidoreductase(decyclizing) | H(+) + 2-Hydroxy-5-methyl-cis,cis-muconic semialdehyde <-> dioxygen + 4-methylcatechol | intracellular | 1.13.11.2 | SL003B_1977 or SL003B_2858 or SL003B_4107 or MetaCyc_GJ0L_2899_MONOMER or MetaCyc_GJ0L_4127_MONOMER or MetaCyc_GJ0L_4154_MONOMER | -
R05298 | pyruvate + propanal <-> 4-hydroxy-2-oxohexanoate | intracellular | 4.1.3.-, 4.1.3.39 | SL003B_p0059 or MetaCyc_GJ0L_4429_MONOMER | -
R05297 | 2-Hydroxy-cis-hex-2,4-dienoate + H2O <-> 4-hydroxy-2-oxohexanoate | intracellular | 4.2.1.132, 4.2.1.80 | MetaCyc_GJ0L_2003_MONOMER | -

Subsystem: Xylene degradation